Propanoate metabolism - Edwardsiella piscicida C07-087
KEGG pathway etc00640
Organism: Edwardsiella piscicida C07-087 (Prokaryotes > Bacteria > Enterobacteria > Edwardsiella)
The steps and any description are KEGG's general ones. This genome's genes are matched to them by orthology.
Class: Metabolism > Carbohydrate metabolism

Reactions
3-Oxopropanoate => Acetyl-CoA. 3-Oxopropanoate + CoA + NAD+ <=> Acetyl-CoA + CO2 + NADH + H+ (R00705, EC 1.2.1.18, 1.2.1.27). Catalysed by malonate-semialdehyde dehydrogenase (acetylating) / methylmalonate-semialdehyde dehydrogenase: ETAC_07570.
3-Oxopropanoate => Acetyl-CoA. 3-Oxopropanoate + CoA + NADP+ <=> Acetyl-CoA + CO2 + NADPH + H+ (R00706, EC 1.2.1.18). Catalysed by malonate-semialdehyde dehydrogenase (acetylating) / methylmalonate-semialdehyde dehydrogenase: ETAC_07570.
(Z)-But-2-ene-1,2,3-tricarboxylate <=> (2S,3R)-3-Hydroxybutane-1,2,3-tricarboxylate. (2S,3R)-3-Hydroxybutane-1,2,3-tricarboxylate <=> (Z)-But-2-ene-1,2,3-tricarboxylate + H2O (R04425, EC 4.2.1.99). Catalysed by aconitate hydratase 2 / 2-methylisocitrate dehydratase: ETAC_03215.
Propanoyl-CoA <=> Propionyladenylate. Propionyladenylate + CoA <=> AMP + Propanoyl-CoA (R00926, EC 6.2.1.1). Catalysed by acetyl-CoA synthetase: ETAC_00790.
Propionyladenylate <=> Propanoate. ATP + Propanoate <=> Diphosphate + Propionyladenylate (R01354, EC 6.2.1.1). Catalysed by acetyl-CoA synthetase: ETAC_00790.
Propanoyl phosphate <=> Propanoyl-CoA. Propanoyl-CoA + Orthophosphate <=> Propanoyl phosphate + CoA (R00921, EC 2.3.1.8). Catalysed by phosphate acetyltransferase: ETAC_11340.
2-Oxobutanoate <=> Propanoyl-CoA. 2-Oxobutanoate + CoA <=> Propanoyl-CoA + Formate (R06987, EC 2.3.1.54). Catalysed by formate C-acetyltransferase: ETAC_04290, ETAC_10355.
Enzyme N6-(dihydrolipoyl)lysine => Enzyme N6-(lipoyl)lysine. Enzyme N6-(dihydrolipoyl)lysine + NAD+ <=> Enzyme N6-(lipoyl)lysine + NADH + H+ (R07618, EC 1.8.1.4). Catalysed by dihydrolipoyl dehydrogenase: ETAC_03205, ETAC_16715.
Propanoate <=> Propanoyl phosphate. ATP + Propanoate <=> ADP + Propanoyl phosphate (R01353, EC 2.7.2.1, 2.7.2.15). Catalysed by acetate kinase: ETAC_11335; propionate kinase: ETAC_04285.
Propenoyl-CoA => Propanoyl-CoA. Propanoyl-CoA + NADP+ <=> Propenoyl-CoA + NADPH + H+ (R00919, EC 1.3.1.-). Catalysed by acrylyl-CoA reductase (NADPH): ETAC_14975.
Acetyl-CoA => Malonyl-CoA. ATP + Acetyl-CoA + HCO3- <=> ADP + Orthophosphate + Malonyl-CoA (R00742, EC 6.4.1.2). Catalysed by acetyl-CoA carboxylase, biotin carboxylase subunit: ETAC_15000; acetyl-CoA carboxylase carboxyl transferase subunit alpha: ETAC_03640; acetyl-CoA carboxylase carboxyl transferase subunit beta: ETAC_11425; acetyl-CoA carboxylase biotin carboxyl carrier protein: ETAC_14995.
(S)-Methylmalonate semialdehyde => Propanoyl-CoA. (S)-Methylmalonate semialdehyde + CoA + NAD+ <=> Propanoyl-CoA + CO2 + NADH + H+ (R00935, EC 1.2.1.27). Catalysed by malonate-semialdehyde dehydrogenase (acetylating) / methylmalonate-semialdehyde dehydrogenase: ETAC_07570.
Succinate <=> Succinyl-CoA. ATP + Succinate + CoA <=> ADP + Orthophosphate + Succinyl-CoA (R00405, EC 6.2.1.5). Catalysed by succinyl-CoA synthetase alpha subunit: ETAC_12405; succinyl-CoA synthetase beta subunit: sucC (ETAC_12410).
Glycerone phosphate => Methylglyoxal. Glycerone phosphate <=> Methylglyoxal + Orthophosphate (R01016, EC 4.2.3.3). Catalysed by methylglyoxal synthase: ETAC_06045.
Methylglyoxal => Hydroxyacetone. Methylglyoxal + NADPH + H+ <=> Hydroxyacetone + NADP+ (R02528, EC 1.1.1.-). Catalysed by NADP-dependent alcohol dehydrogenase: ETAC_01015, ETAC_06310.
Hydroxyacetone => Propane-1,2-diol. Propane-1,2-diol + NAD+ <=> Hydroxyacetone + NADH + H+ (R10717, EC 1.1.1.6). Catalysed by glycerol dehydrogenase: ETAC_04300.
Propane-1,2-diol <=> (S)-Lactaldehyde. Propane-1,2-diol + NAD+ <=> (S)-Lactaldehyde + NADH + H+ (R02257, EC 1.1.1.77). Catalysed by lactaldehyde reductase: ETAC_01260.
(S)-Lactaldehyde <=> Methylglyoxal. (S)-Lactaldehyde + NAD+ <=> Methylglyoxal + NADH + H+ (R10715, EC 1.1.1.6). Catalysed by glycerol dehydrogenase: ETAC_04300.
